One subsystem of iYO844 (lolmomarchal/BMI_206_project), a genome-scale metabolic model of an organism or community that the file does not name: 15 reactions and 46 genes.

reaction | equation | compartment | EC | gene rule | PMID
Heme O synthase | 2-trans,6-trans-farnesyl diphosphate(3-) + water + Protoheme C34H31FeN4O4 → hydron + Heme O C49H56FeN4O5 + diphosphate(3-) | cytosol | - | BG10214 or BG13183 | -
Heme A synthase | water + Heme O C49H56FeN4O5 → 4 hydron + Heme A C49H54FeN4O6 | cytosol | - | BG10213 | -
ATP synthase (four protons for one ATP) | ADP(3-) [cytosol] + hydrogenphosphate [cytosol] + 4 hydron [extracellular space] ⇌ ATP(4-) [cytosol] + 3 hydron [cytosol] + water [cytosol] | several | 3.6.3.14 | BG10814 and BG10815 and BG10816 and BG10817 and BG10818 and BG10819 and BG10820 and BG10821 and BG10822 | -
cytochrome c oxidase He 2 | 2 Ferrocytochrome c C42H50FeN8O6S2 [cytosol] + 6 hydron [cytosol] + 0.5 dioxygen [cytosol] → 2 Ferricytochrome c C42H50FeN8O6S2 [cytosol] + water [cytosol] + 4 hydron [extracellular space] | several | 1.9.3.1 | BG10215 and BG10216 and BG10217 and BG10218 | -
cytochrome c reductase menaquinol 7 3 protons | 2 Ferricytochrome c C42H50FeN8O6S2 [cytosol] + hydron [cytosol] + menaquinol-7 [cytosol] → 2 Ferrocytochrome c C42H50FeN8O6S2 [cytosol] + menaquinone-7 [cytosol] + 3 hydron [extracellular space] | several | 1.10.2.2 | BG11325 and BG11326 and BG11327 | -
NADH dehydrogenase Menaquinone 7 no proton | hydron + menaquinone-7 + NADH(2-) → menaquinol-7 + NAD(1-) | cytosol | 1.6.5.3 | BG14046 or BG13203 or BG12390 | -
menaquinol oxidase 71 protons | 2 hydron [cytosol] + menaquinol-7 [cytosol] + 0.5 dioxygen [cytosol] → water [cytosol] + menaquinone-7 [cytosol] + 2 hydron [extracellular space] | several | - | (BG13857 and BG13858) or (BG11925 and BG11926) | -
menauinol oxidase 72 protons | 4 hydron [cytosol] + menaquinol-7 [cytosol] + 0.5 dioxygen [cytosol] → water [cytosol] + menaquinone-7 [cytosol] + 4 hydron [extracellular space] | several | - | BG10583 and BG10584 and BG10585 and BG10586 | -
nitrate reductase | 2 hydron [cytosol] + menaquinol-7 [cytosol] + nitrate [cytosol] → water [cytosol] + menaquinone-7 [cytosol] + nitrite [cytosol] + 2 hydron [extracellular space] | several | 1.7.99.4 | (BG11094 and BG11095) or (BG11081 and BG11082 and BG11083) | -
formate dehydrogenase | formate + NAD(1-) → carbon dioxide + NADH(2-) | cytosol | 1.2.1.2 | (BG10979 and BG13190) or (BG10979 and BG12294) or (BG10979 and BG13476) | -
L lactate dehydrogenase 2 Hydroxybutanoic acid | 2 Hydroxybutyrate + NAD(1-) ⇌ 2-oxobutanoate + hydron + NADH(2-) | cytosol | 1.1.1.27 | BG19003 | -
flavin reductase | hydron + NADPH(4-) + riboflavin → NADP(3-) + Reduced riboflavin | cytosol | 1.5.1.30 | BG10589 or BG12040 or BG12931 | -
FMN reductase NADPH dependent | Flavin mononucleotide + hydron + NADPH(4-) → Flavin mononucleotide reduced + NADP(3-) | cytosol | 1.5.1.29 | BG10589 | -
L-lactate dehydrogenase | (S)-lactate + NAD(1-) ⇌ hydron + NADH(2-) + pyruvate | cytosol | 1.1.1.27 | BG19003 | -
thioredoxin reductase NADPH | hydron + NADPH(4-) + Oxidized thioredoxin → NADP(3-) + Reduced thioredoxin | cytosol | 1.8.1.9 | BG12398 or BG12391 or BG12018 | -

Subsystem: Membrane bioenergetics